One subsystem of SRR9275557.asm1 (Gibbons-Lab/2021_microbiome_course_data), a genome-scale metabolic model of an organism or community that the file does not name: 7 reactions.
The model file names no subsystems; reactions are grouped by the subsystem or pathway that their identifiers have in BiGG, VMH, KEGG or MetaCyc, so a group may be only a fragment of its pathway.

1. Acetamide transport, extracellular
   Acetamide [extracellular space] → Acetamide [cytosol]
   MetaNetX MNXR95496

2. Release of biotin across the basolatral membrane
   Biotin [cytosol] ⇌ Biotin [extracellular space]
   Rhea 28458, 28459; MetaNetX MNXR96333

3. DHPt
   4,5-dihydroxy-2,3-pentanedione [cytosol] → 4,5-dihydroxy-2,3-pentanedione [extracellular space]

4. Fumarate transport via diffusion (reversible)
   Fumarate [extracellular space] ⇌ Fumarate [cytosol]
   MetaNetX MNXR99715

5. IBTOLt
   Isobutanol [cytosol] → Isobutanol [extracellular space]

6. Thiamine transprot (passive - red blood cell)
   Thiamin [extracellular space] ⇌ Thiamin [cytosol]
   MetaNetX MNXR131128

7. TMAMt
   Trimethylamine [extracellular space] ⇌ Trimethylamine [cytosol]

Subsystem: Transport of unknown mechanism